One subsystem of AGORA2 Streptococcus agalactiae LMG 14609, a genome-scale metabolic model of Streptococcus agalactiae LMG 14609, version 2.01: 18 reactions.

1. Chorismate pyruvate lyase, EC 4.1.3.40
   chorismate → 4-hydroxybenzoate + Pyruvate  (cytosol)

2. Hydroxybenzoate octaprenyltransferase, EC 2.5.1.39
   4-hydroxybenzoate + all-trans-Octaprenyl diphosphate → 3-Octaprenyl-4-hydroxybenzoate + Diphosphate  (cytosol)

3. Octaprenyl-hydroxybenzoate decarboxylase, EC 4.1.1.-
   3-Octaprenyl-4-hydroxybenzoate + H+ → 2-Octaprenylphenol + CO2  (cytosol)

4. 2-Octaprenylphenol hydroxylase (anaerobic)
   2-Octaprenylphenol + 2 ATP + 3 H2O + NAD+ → 2-Octaprenyl-6-hydroxyphenol + 2 ADP + 3 H+ + NADH + 2 phosphate  (cytosol)

5. 2-octaprenyl-6-hydroxyphenol methylase, EC 2.1.1.222, 2.1.1.64
   2-Octaprenyl-6-hydroxyphenol + S-Adenosyl-L-methionine → 2-Octaprenyl-6-methoxyphenol + S-Adenosyl-L-homocysteine + H+  (cytosol)

6. 2-octaprenyl-6-methoxyphenol hydroxylase (anaerobic), EC 1.14.13.-
   2-Octaprenyl-6-methoxyphenol + 2 ATP + 3 H2O + NAD+ → 2-Octaprenyl-6-methoxy-1,4-benzoquinol + 2 ADP + 3 H+ + NADH + 2 phosphate  (cytosol)

7. 2-Octaprenyl-6-methoxy-benzoquinol methylase, EC 2.1.1.201
   2-Octaprenyl-6-methoxy-1,4-benzoquinol + S-Adenosyl-L-methionine → 2-Octaprenyl-3-methyl-6-methoxy- 1,4-benzoquinol + S-Adenosyl-L-homocysteine + H+  (cytosol)

8. 2-Octaprenyl-3-methyl-6-methoxy-1,4-benzoquinol hydroxylase (anaerobic), EC 1.14.13.-
   2-Octaprenyl-3-methyl-6-methoxy- 1,4-benzoquinol + 2 ATP + 3 H2O + NAD+ → 2-Octaprenyl-3-methyl-5-hydroxy-6-methoxy-1,4-benzoquinol + 2 ADP + 3 H+ + NADH + 2 phosphate  (cytosol)

9. 3-Dimethylubiquinonol 3-methyltransferase, EC 2.1.1.64
   2-Octaprenyl-3-methyl-5-hydroxy-6-methoxy-1,4-benzoquinol + S-Adenosyl-L-methionine → S-Adenosyl-L-homocysteine + H+ + Ubiquinol-8  (cytosol)

10. S-adenosylmethione:2-demthylmenaquinone methyltransferase (menaquinone 7), reversed, EC 2.1.1.163
   S-Adenosyl-L-homocysteine + H+ + Menaquinone 7 → 2-Demethylmenaquinone 7 + S-Adenosyl-L-methionine  (cytosol)

11. 1,4-dihydroxy-2-naphthoate polyprenyltransferase, EC 2.5.1.74
   2-Demethylmenaquinone 7 + CO2 + NADH + Diphosphate → 1,4-Dihydroxy-2-naphthoate + all-trans-Heptaprenyl diphosphate + NAD+  (cytosol)

12. 1,4-dihydroxy-2-naphthoate octaprenyltransferase, EC 2.5.1.74
   1,4-Dihydroxy-2-naphthoate + H+ + all-trans-Octaprenyl diphosphate → 2-Demethylmenaquinol 8 + CO2 + Diphosphate  (cytosol)

13. S-adenosylmethione:2-demthylmenaquinone methyltransferase (menaquinone 8)
   2-Demethylmenaquinone 8 + S-Adenosyl-L-methionine → S-Adenosyl-L-homocysteine + H+ + Menaquinone 8  (cytosol)

14. 2 succinyl 6 hydroxy 2 4 cyclohexadiene 1 carboxylate synthase, EC 4.2.99.20, 2.2.1.9
   2-Oxoglutarate + H+ + Isochorismate ⇌ 2-Succinyl-6-hydroxy-2,4-cyclohexadiene-1-carboxylate + CO2 + Pyruvate  (cytosol)

15. O-succinylbenzoate-CoA synthase, EC 4.2.1.-
   2-Succinyl-6-hydroxy-2,4-cyclohexadiene-1-carboxylate → H2O + o-Succinylbenzoate  (cytosol)

16. o-succinylbenzoate-CoA ligase, EC 6.2.1.26
   ATP + CoA + o-Succinylbenzoate → AMP + Diphosphate + O-Succinylbenzoyl-CoA  (cytosol)

17. naphthoate synthase, EC 4.1.3.36
   O-Succinylbenzoyl-CoA → CoA + 1,4-Dihydroxy-2-naphthoate  (cytosol)

18. isochorismate synthase, EC 5.4.99.6
   chorismate ⇌ Isochorismate  (cytosol)

Subsystem: Ubiquinone and other terpenoid-quinone biosynthesis